Exchange/demand reaction in Escherichia coli KTE42
Subsystem of AGORA2 Escherichia coli KTE42, a genome-scale metabolic model of Escherichia coli KTE42, version 2.01. It holds 583 reactions and 112 genes.

1. Demand for ATP, Cytosolic (DM_atp_c_)
   ATP + H2O -> ADP + H+ + phosphate  (cytosol)
   MetaNetX MNXR892

2. DNA replication (dreplication)
   -> DNA replication  (cytosol)
   Genes: WGE_RS00740 and (WGE_RS03860 or WP_000918827.1) and WGE_RS04080 and WGE_RS07035 and WGE_RS17930 and (WP_000072067.1 or WGE_RS00750) and unknown gene and WGE_RS21145 and (WGE_RS20520 or WP_000290833.1 or WGE_RS21990) and unknown gene and WGE_RS15530 and unknown gene and (WP_001281242.1 or WGE_RS07840) and unknown gene and WGE_RS13315 and unknown gene and (WP_000059111.1 or WGE_RS00735) and WGE_RS00200 and unknown gene and WGE_RS12575 and WGE_RS04030 and WGE_RS16290 and unknown gene

3. Protein biosynthesis (pbiosynthesis)
   -> Protein biosynthesis  (cytosol)
   Genes: WGE_RS10350 and WGE_RS02660 and WGE_RS02670 and WGE_RS19805 and WGE_RS01475 and WGE_RS02730 and WGE_RS02675 and WGE_RS02770 and WGE_RS10355 and (WGE_RS20165 or WGE_RS04755) and WGE_RS02695 and WGE_RS02550 and WGE_RS02740 and WGE_RS02765 and WGE_RS18005 and WGE_RS02735 and WGE_RS02775 and unknown gene and WGE_RS08420 and WGE_RS20900 and (WGE_RS02820 or WP_000004473.1) and WGE_RS06550 and WGE_RS19515 and WGE_RS02785 and unknown gene and WGE_RS03055 and WGE_RS10760 and WGE_RS20890 and WGE_RS06110 and WGE_RS19790 and WGE_RS05825 and WGE_RS01470 and unknown gene and WGE_RS18710 and WGE_RS00730 and WGE_RS15520 and WGE_RS10365 and (WGE_RS21140 or WGE_RS17070) and WGE_RS16020 and WGE_RS14120 and unknown gene and WGE_RS02545 and WGE_RS09625 and WGE_RS18700 and WGE_RS02690 and WGE_RS10370 and WGE_RS02725 and WGE_RS02335 and WGE_RS20895 and WGE_RS06095 and WGE_RS02745 and WGE_RS02750 and WGE_RS02720 and WGE_RS19795 and WGE_RS02700 and WGE_RS03380 and WGE_RS17910 and WGE_RS02650 and WGE_RS13365 and WGE_RS14305 and WGE_RS09565 and WGE_RS01060 and WGE_RS02685 and WGE_RS02715 and WGE_RS02710 and WGE_RS02705 and WGE_RS07085 and WGE_RS03280 and WGE_RS03060 and WGE_RS03865 and WGE_RS02665 and WGE_RS02680 and WGE_RS03275 and WGE_RS01065 and (WGE_RS02760 or WGE_RS17075) and WGE_RS10360 and WGE_RS02655

4. RNA transcription (rtranscription)
   -> RNA transcription  (cytosol)
   Genes: WGE_RS20885 and (WGE_RS03855 or WP_000437375.1) and WGE_RS07375 and WGE_RS02780 and WGE_RS03910 and WGE_RS06105 and (WGE_RS00725 or WP_000239730.1) and (WGE_RS03360 or WP_001031057.1) and WGE_RS20880 and unknown genes and WGE_RS06285 and unknown gene

Boundary reactions, cytosol, leaves the system: 4-Hydroxy-benzyl alcohol; 5-deoxyribose; 5-Methylthio-D-ribose; S-Adenosyl-4-methylthio-2-oxobutanoate; glycolaldehyde; Hydroquinone; Sodium; Biotin; 5-Deoxyadenosine; glycine betaine; KDO(2)-lipid IV(A) with laurate; [ThiS protein].

Boundary reactions, cytosol, both ways: 4,5-dihydroxy-2,3-pentanedione; Produced biomass; 5,6-Dimethylbenzimidazole; Sulfur; Thiocarboxy-[ThiS protein].

Boundary reactions, extracellular space, both ways: 1,5-Diaminopentane; 1-hydroxy S-ibuprofen; 1-hydroxy S-ibuprofen-glucuronide; 1-OH-midazolam-glucuronide; 1-OH-midazolam; 2-Dehydro-3-deoxy-D-gluconate; 2-Demethylmenaquinone 8; 2-hydroxy-atorvastatin-acid / ortho-hydroxy-atorvastatin acid; 2-hydroxy-atorvastatin-acyl-glucuronide; 2-hydroxy-atorvastatin-lactone / ortho-hydroxy-atorvastatin lactone; 2-hydroxy-atorvastatin-lactone-glucuronide; 2-hydroxy-S-ibuprofen; 2-hydroxy S-ibuprofen-glucuronide; 2-Hydroxyphenylacetate; 2-Oxobutanoate; 2-Hydroxycarbamazepine; 2-Hydroxy Carbamazepine Glucuronide; 2-Hydroxymetronidazole; 2-Hydroxymetronidazole Glucuronide; L-dopa; 3-hydroxy S-ibuprofen; 3-hydroxy S-ibuprofen-glucuronide; 3-methoxy-acetaminophen; 3-Hydroxycarbamazepine; 3-Hydroxy Carbamazepine Glucuronide; 3-Hydroxydesloratadine; 3-Hydroxydesloratadine Glucuronide; 3-Hydroxy N-Desethylamiodarone (3-Hydroxy_MDEA) (M8); 3-Hydroxy N-Desethylamiodarone Glucuronide (3-Hydroxy_MDEA_Glc) (M15); 3-Hydroxymorphinan; 3-Hydroxymorphinan O-Glucuronide; 4-Aminobutanoate; 4-Aminobenzoate; 4-Dehydroxytempol; 4-Dehydroxytempol 1-O-Glucuronide; 4-OH-midazolam-glucuronide; (4-hydroxyphenyl)acetaldehyde; 4-Hydroxydiclofenac; 4-Hydroxydiclofenac Glucuronide; 4-Hydroxybenzyl Ketoprofen; 4-Hydroxybenzyl Ketoprofen Glucuronide; 4-Hydroxy Levamisole (M1); 4-Hydroxy Levamisole Glucuronide; 4-Hydroxymethamphetamine; 4-Hydroxymethamphetamine Glucuronide; 4-Hydroxypropanolol; 4-Hydroxypropranolol Glucuronide; 4-Hydroxytriazolam; 4-Hydroxy Triazolam Glucuronide; 4-Hydroxyvoriconazole; 4-Hydroxyvoriconazole Glucuronide; 4-OH-midazolam; 5-Aminosalicylic Acid (Mesalamine); 5-Fluorouracil; 5-Methyltetrahydrofolate; 5-Hydroxy-Sulfapyridine; 5-Hydroxy-Sulfapyridine-O-Glucuronide; 5-hydroxy-fluvastatin; 5-hydroxy-fluvastatin-glucuronide; 6-beta-OH-gliclazide; 6-beta-OH-gliclazide-glucuronide; 6-hydroxy-fluvastatin; 6-hydroxy-fluvastatin-glucuronide; 7-Aminoclonazepam; 7-beta-OH-gliclazide; 7-beta-OH-gliclazide-glucuronide; 7-Dehydrochenodeoxycholate; 3alpha,12alpha-Dihydroxy-7-oxo-5beta-cholanate; 7-hydroxy-Efavirenz; 7-hydroxy-Efavirenz Glucuronide; 8,14-Dihydroxyefavirenz; 8,14-Dihydroxyefavirenz Glucuronide; 8-hydroxy-Efavirenz; 8-hydroxy-Efavirenz Glucuronide; chenodeoxycholate; L-cysteate(1-); N-Hydroxylated Phenacetin; N-Hydroxylated Phenacetin Glucuronide; R-6-Hydroxywarfarin; R-6-Hydroxywarfarin Glucuronate; R-7-Hydroxywarfarin; R-7-Hydroxy Warfarin Glucuronate; R-8-Hydroxywarfarin; R-8-Hydroxywarfarin Glucuronate; S-4-Hydroxywarfarin; S-4-Hydroxywarfarin Glucuronate; S-6-Hydroxywarfarin; S-6-Hydroxywarfarin Glucuronate; Acetate; N-Acetyl-5-Aminosalicylic Acid; Acetyl 4-Aminobenzoylglycine; Acetyl 4-Aminobenzoylglycine Glucuronide; Acetoacetate; Acetaldehyde; N-acetyl-D-glucosamine; N-Acetylisoniazid; acetaminophen/ paracetamol; Acetaminophen Glucuronide; Acetaminophen glucuronide; Adenosine; Adenosylcobalamin; 2-Oxoglutarate; D-alanine; L-alanine; L-alanyl-L-aspartate; L-alanyl-L-glutamine; L-alanyl-L-glutamate; L-alanylglycine; L-alanyl-L-histidine; L-alanyl-L-leucine; L-alanyl-L-threonine; Allantoin; 4-Hydroxyalprazolam; 4-Hydroxyalprazolam Glucuronide; Alpha-Hydroxyalprazolam; Alpha-Hydroxyalprazolam Glucuronide; Desmethylalfentanil (AM14); Desmethylalfentanil Glucuronide (AM14 Glucuronide); AM1c (cyclosporine); AM1c-glucuronide (cyclosporine); N-(4-Hydroxyphenyl)Propanamide (AM5); N-(4-Hydroxyphenyl)Propanamide Glucuronide (AM5 Glucuronide); Desmethylnoralfentanil (AM6); Desmethylnoralfentanil Glucuronide (AM6 Glucuronide); Amiodarone; Carboxylamiodarone (M12); Carboxylamiodarone Glucuronide (M19); Amiodarone Glucuronide (M16); 4-Aminobenzoylglycine; 4-Aminobenzoylglycine Glucuronide; Oxidation Product Of M3 M6; Amantadine M6 Glucuronide; 7-Amino Nitrozepam; L-arabinose; Arbutin; L-arginine; L-asparagine; arsenite; arsenate; L-aspartate; atorvastatin-acid; atorvastatin-acyl-glucuronide / G2; atorvastatin-ether-glucuronide -G1; atorvastatin-lactone; atorvastatin-lactone-ether-glucuronide / G3; (Bis-(P-Hydroxyphenyl)-Pyridyl-2-Methane; Bis-(P-Hydroxy-Phenyl)-Pyridyl-2-Methane Glucuronide; BILR 355; BILR M10; BILR M12.

Boundary reactions, extracellular space, both ways: BILR M14; BILR M15; BILR M16; BILR M7; Bosentan; Bosentan Glucuronide; Biotin; Butyrate; butanesulfonate; benzoate; Benzoic Acid Glucuronide; Benzamide; calcium(2+); S-carboxy ibuprofen; S-carboxy ibuprofen glucuronide; Cob(I)alamin; Cob(II)alamin; Carbamazepine; Carbamazepine Glucuronide; Cadmium; CD6168; CD6168 Glucuronide; L-cysteinylglycine; Chloramphenicol; Chloramphenicol 3-Glucuronide; Choline; Cholate; Citrate; Chloride; Celecoxib; Carboxycelecoxib; Carboxycelecoxib Glucuronide; Celecoxib Glucuronide; Clopidogrel Carboxylic Acid; Clopidogrel Acyl-Beta-D-Glucuronide; Carbon dioxide; Co2+; L-Carnitine; cerivastatin-M1; cerivastatin-M23; cytosine; crotonobetaine; Cu2+; cerivastatin-M1-glucuronide; cerivastatin-M23-glucuronide; Cyanate; Cytidine; Clonazepam; Deaminated Amiodarone (M5); Deaminated Amiodarone Glucuronide (M14); 2-deoxyadenosine; Diclofenac; Diclofenac Acyl Glucuronide; deoxycholic acid; Deoxycytidine; Di-N-Desethylamiodarone (DDEA); Di-N-Desethylamiodarone Glucuronide Conjugate (DDEA_Glc); Desmethylastemizole; Desmethylastemozole Glucuronide; Gemcitabine; 2,2-Difluorodeoxyuridine; glycochenodeoxycholate; Deoxyguanosine; 2,3-dihydroxicinnamic acid; 3-(2,3-Dihydroxyphenyl)propanoate; Digoxin; Digoxin 16-Glucuronide; Deoxyinosine; Deleobuvir; Deleobuvir Glucuronide; Dimethylamine; Dimethyl sulfide; Dimethyl sulfoxide; 5-O-Desmethyl Donepezil; 6-O-Desmethyldonepezil; Donepezil Metabolite M11; Donepezil Metabolite M12; Donepezil Metabolite M13; Donepezil Metabolite M14; Donepezil Metabolite M9; Etravarine Dihydroxylated (M4, M5, M6); Etravarine Dihydroxylated Glucuronide; Dihydroxyvoriconazole; Dihydroxyvoriconazole Glucuronide; Dopamine; 2-deoxy-D-ribose; Deoxyuridine; Dextrorphan; Dextrorphan O-Glucuronide; Efavirenz; Efavirenz Glucuronide; Eltrombopag; Eltrombopag Glucuronide (M2); Eltrombopag M3 (Glucuronide Conjugate); Eltrombopag M4 (Glucuronide Conjugate); Estradiol c; 17beta-estradiol 3-glucosiduronic acid; Estriol c; 16-Glucuronide-estriol; Estrone cytosol; estrone 3-glucosiduronic acid; Ethanolamine; ethanesulfonate; Ethanol; Ezetimibe; Ezetimibe Glucuronide; formaldehyde; 5-Fluorocytosine; Fe2+; Fe3+; Ferrichrome; Folate; Formate; D-Fructose; D-Fructuronate; L-Fucose 1-phosphate; Fumarate; fluvastatin; fluvstatin-glucuronide; des-isopropyl-dihydro-fluvastatin-tetranor; des-isopropyl-dihydro-fluvastatin-tetranor-glucuronide; D-Glucose 6-phosphate; D-Galactose; D-Galactarate; D-Galactonate; galactitol; D-Galacturonate; D-Glucosamine; gamma-butyrobetaine; glycocholate; glucuronide-conjugate of 3-methoxy-acetaminophen; D-glucose; D-gluconate; D-glucarate(2-); D-glucuronate; L-glutamine; Galantamine; Galantamine Glucuronide; L-glutamate; Glycine; Glycyl-L-asparagine; Glycyl-L-aspartate; glycine betaine; Glycerol; Glycerol 3-phosphate; glycolate; Gly-Cys; Glycyl-L-glutamine; Glycyl-L-glutamate; Glycylleucine.

Boundary reactions, extracellular space, both ways: Glycyl-L-methionine; Glycylphenylalanine; Glycylproline; Glycyl-L-tyrosine; Gemfibrozil; Gemfibrozil 1-O-Beta-Glucuronide; Gemfibrozil M1 (4-Ring Hydroxylated Metabolite); Gemfibrozil M2 (Benzyl Alcohol Metabolite); Gemfibrozil M3 (Benzoic Acid Metabolite); M3 Glucuronide; M2 Glucuronide; M1 Glucuronide; Guanosine; glucuronide-thiomethyl-acetaminophen conjugate; proton; Hydrogen; Water; Hexadecanoate (n-C16:0); hexanesulfonate; Hg2+; L-histidine; Hesperetin; Hesperetin 3,7-Diglucuronide; Hesperetin 3-O-Glucuronide (Aglycone Of Hesperidin); Hesperetin 3-O-Sulfate; Hesperetin 3-O-Glucuronide 7-Sulfate; Hesperetin 7-O-Glucuronide (Aglycone Of Hesperidin); Hesperetin 7-O-Sulfate; Hesperetin 7-O-Glucuronide 3-Sulfate; Hypoxanthine; ibuprofen-S; ibuprofen acyl glucuronide; L-Idonate; L-isoleucine; Indomethacin; Indomethacin Glucuronide; indole-3-acetate; Indole; Inosine; Indinavir; Indanyl Glucuronide M1; Isethionic acid; Isoniazid; Isosorbide 5-Mononitrate; Isosorbide 5-Mononitrate 2-Beta-D-Glucuronide; potassium; Ketoprofen (2-(3-Benzoylphenyl)Propionic Acid); Ketoprofen Glucuronide; D-lactate; L-lactate; Lactulose; Lactose; L-leucine; Losartan-E3174/ losartan-M6; Losartan; Losartan-N1-glucuronide; Losartan-M4 (glucuronide derivative); Losartan-N2-glucuronide / Losartan-M7; L-lysine; L-malate; Maltose; Maltohexaose; maltotriose; D-Mannose; D-Mannose 6-phosphate; mannotriose (beta-1,4); Midazolam; Midazolam Glucuronide; Midazolam-Glucuronide; Melibiose; methanol; D-Methionine; L-methionine; L-methionyl-L-alanine; L-methionine-R-sulfoxide; L-Methionine Sulfoxide; magnesium; Misonidazole; Misonidazole Glucuronide; Mn2+; D-Mannitol; 3-(n-Morpholino)Propanesulfonic Acid; Menaquinone 7; Menaquinone 8; Morphine; Morphine 3-Glucuronide; Morphine 6-Glucuronide; methanesulfonate; Metronidazole; Metronidazole Beta-D-Glucuronide; Sodium; Nicotinate; Nicotinamide; Nitrosochloramphenicol; Ammonium; NMN; Nitrite; Nitrate; Nisoldipine (M5); Nisoldipine (M5) Glucuronide; Norverapamil; Norverapamil Glucuronide; Nitrazepam, Benzalin, Neozepam; O2; octadecanoate (n-C18:0); O-Desmethylepigalantamine; O-Desmethylepigalantamine Glucuronide; O-Desmethylgalantamine; O-Desmethylgalantamine Glucuronide; Etravarine Monohydroxylated (M1, M2, M3); Etravarine Monohydroxylated Glucuronide (M7); P-Hydroxyphenobarbital; Phenobarbital O-Glucuronide; Ornithine; oxalate(2-); phenylacetate; Lead; p-Cresol; L-phenylalanine; Protoheme; p-hydroxyphenylpropionic acid; 3-(3-Hydroxyphenyl)Propionate Glucuronide; Phenacetin Glucuronide; hydrogenphosphate; Pimelate; (R)-Pantothenate; Propionate; Diphosphate; Phenylpropanoate; L-proline; Probenecid; Probenecid Acyl Beta-D-Glucuronide; Prontosil; Prontosil Glucuronide; Propranolol; Propranolol Glucuronide; Paroxetine Mi; Paroxetine Mii; Paroxetine Mii Glucuronide; Paroxetine Mi Glucuronide; Putrescine; pitavastatin; pitavastatin-glucuronide; pravastatin; pravastatin glucuronide; Pyridoxamine; Pyridoxal; Pyridoxine; R406; Lactam N-Glucuronide Of R406.

Boundary reactions, extracellular space, both ways: R529; Glucuronide R529; R788 (Fostamatinib); Regorafenib; regorafenib-N-ß-glucuronide; Repaglinide; Repaglinide Acyl-Beta-D-Glucuronide; D-ribose; Riboflavin; L-Rhamnose; SKF 104557 (N-Despropyl Ropinirole); SKF 104557 Carbamyl Glucuronide; SKF 96990; SKF 96990 Glucuronide; Hydroxy Ropinirole; SKF 89124 Glucuronide; rosuvastatin; rosuvastatin-glucuronide; Salicin; Sb-611855 (Intermediate Of M3); Sb_Y (Intermediate Of M4); D-glucitol; SCH 488128; SCH 57871; SCH 57871 Glucuronide; selenate; selenite; D-serine; L-serine; Nw 1689 (N-Dealkylated Safinamide); Nw 1689 Acyl Glucuronide; Sulfathiazole; Sulfathiazole Glucuronide; Siroheme; simvastatin-acyl-glucuronide; 2-Sulfamoylacetylphenol; 2-Sulfamoylacetylphenol Glucuronide; simvastatin dihydroxy acid form; SN-38; SN38 glucuronide; sulfate; Spermidine; Sulfinpyrazone; Sulfinpyrazone Glucuronide; Sulfinpyrazone Sulfone; Sulfinpyrazone Sulfone Glucuronide; Sitagliptin; Sitagliptin M3 (Ether Glucuronide Conjugate Of A Hydroxylated Derivative); Sitagliptin M4 (N-Carbomyl Glucuronide Conjugate); Stachyose; Succinate; Sucrose; sulfoacetate; D-Tagaturonate; N-(2-Methyl-3-Chlorophenyl)-Anthranilic Acid; Taurine; taurocholate; taurochenodeoxycholate; Taurodeoxycholic acid; Troglitazone; Troglitazone Glucuronide; 5,6,7,8-Tetrahydrofolate; Thiamin; L-threonine; thiomethyl-sulphoxide-conjugate-acetaminophen; Thymidine; Tolfenamic Acid; Tolfenamic Acid 1A; Tolfenamic Acid 1B; Tolfenamic Acid 1X; Tolfenamic Acid 2; Tolfenamic Acid 2A; Tolfenamic Acid 3; Tolfenamic Acid 4; N-(2-Hydroxymethyl-3-Chlorophenyl)-Anthranilic Acid; N-(2-Hydroxymethyl-3-Chloro-4-Hydroxyphenyl)-Anthranilic Acid; N-(2-Formyl-3-Chlorophenyl) Anthranilic Acid; N-(2-Methyl-3- Chloro-4-Hydroxyphenyl)-Anthranilic Acid; Tolfenamic Acid M4A; N-(2-Methyl-3-Chloro-5-Hydroxyphenyl)-Anthranilic Acid; Tolfenamic Acid M5A; Tolfenamic Acid M5B; N-(2-Carboxy-3-Chlorophenyl)-Anthranilic Acid; N-(2-Methyl-3-Chloro-4-Metoxyphenyl)-Anthranilic Acid; Telmisartan; Telmisartan Glucuronide; trimethylamine; thiomethyl-conjugate-acetaminophen; Trimethylamine N-oxide; Tolcapone; Tolcapone N-Acetyl Amino Metabolite; Tolcapone N-Acetyl Amino Glucuronide; Tolcapone Amine Derivative; Tolcapone Amine Glucuronide; Tolcapone 3-Beta-D-Glucuronide; Tempol 1-O-Glucuronide And 4-O-Glucoside; Tempol 4-O-Glucoside; Tempol 4-O-Glucuronide; Tempol Hydroxylamine; Trehalose; L-tryptophan; thiomethyl-sulphoxide-acetaminophen-glucuronide; thiosulfate(2-); tetradecanoate (n-C14:0); L-tyrosine; uracil; Uridine; L-valine; Xanthine; xanthosine; aldehydo-D-xylose; Zinc.